A KEGG organism pathway
Organism: Wolbachia endosymbiont of Cimex lectularius (Prokaryotes > Bacteria > Alphaproteobacteria > Wolbachia)
Derived from the reference map by orthology, which does not show that the pathway is active here.

[Genes]
* secA (WCLE_012300): preprotein translocase subunit SecA [K03070; EC 7.4.2.8]
* secB (WCLE_005070): preprotein translocase subunit SecB [K03071]
* secD (WCLE_00600): preprotein translocase subunit SecD [K03072]
* secE (WCLE_009170): preprotein translocase subunit SecE [K03073]
* secF (WCLE_008030): preprotein translocase subunit SecF [K03074]
* secG (WCLE_002530): preprotein translocase subunit SecG [K03075]
* secY (WCLE_002200): preprotein translocase subunit SecY [K03076]
* lepB (WCLE_007490): signal peptidase I [K03100; EC 3.4.21.89]
* lspA (WCLE_011880): lipoprotein signal peptidase [K03101; EC 3.4.23.36]
* ffh (WCLE_006940): signal recognition particle GTPase [K03106; EC 3.6.5.4]
* ftsY (WCLE_007540): fused signal recognition particle receptor [K03110]
* tatA (WCLE_005490): sec-independent protein translocase protein TatA [K03116]
* tatC (WCLE_003950): sec-independent protein translocase protein TatC [K03118]
* yajC (WCLE_007380): preprotein translocase subunit YajC [K03210]
* yidC (WCLE_008010): YidC/Oxa1 family membrane protein insertase [K03217]

Name of this pathway: Protein export - Wolbachia endosymbiont of Cimex lectularius
KEGG pathway wcl03060
Class: Genetic Information Processing > Folding, sorting and degradation
